Organism: Homo sapiens
Category: Metabolite Pathway / Metabolic

Summary
A triglyceride (TG, triacylglycerol, TAG, or triacylglyceride) is an ester derived from glycerol and three fatty acids. Triglycerides are the main constituents of body fat in humans and other animals, as well as vegetable fat. They are also present in the blood to enable the bidirectional transference of adipose fat and blood glucose from the liver, and are a major component of human skin oils. (Wikipedia) De novo biosynthesis of triglycerides is also known as the phosphatidic acid pathway, and it is mainly associated with the liver and adipose tissue. All membrane-localized enzymes are coloured dark green in the image. First, dihydroxyacetone phosphate (or glycerone phosphate) from glycolysis is used by the cytosolic enzyme glycerol-3-phosphate dehydrogenase [NAD(+)] to synthesize sn-glycerol 3-phosphate. Second, the mitochondrial outer membrane enzyme glycerol-3-phosphate acyltransferase esterifies an acyl-group to the sn-1 position of sn-glycerol 3-phosphate to form 1-acyl-sn-glycerol 3-phosphate (lysophosphatidic acid or LPA). The next three steps are localized to the endoplasmic reticulum membrane. The enzyme 1-acyl-sn-glycerol-3-phosphate acyltransferase converts LPA into phosphatidic acid (1,2-diacyl-sn-glycerol 3-phosphate) by esterifying an acyl-group to the sn-2 position of the glycerol backbone. Next, magnesium-dependent phosphatidate phosphatase catalyzes the conversion of phosphatidic acid into diacylglycerol. Last, the enzyme diacylglycerol O-acyltransferase synthesizes triacylglycerol from diacylglycerol and a fatty acyl-CoA.

Proteins
Glycerol-3-phosphate acyltransferase 1, mitochondrial (GPAM, Q9HCL2); Glycerol-3-phosphate dehydrogenase [NAD(+)], cytoplasmic (GPD1, P21695); 1-acyl-sn-glycerol-3-phosphate acyltransferase alpha (AGPAT1, Q99943); Diacylglycerol O-acyltransferase 1 (DGAT1, O75907); Phosphatidate phosphatase LPIN1 (LPIN1, Q14693)

Metabolites
Coenzyme A; DG(14:1(9Z)/24:0/0:0); Dihydroxyacetone phosphate; Eicosapentaenoyl-CoA; Glycerol 3-phosphate; Hydrogen Ion; LPA(14:1(9Z)/0:0); Myristoleoyl-CoA; NAD; NADH; PA(14:1(9Z)/24:0); Phosphate; TG(14:1(9Z)/24:0/20:5(5Z,8Z,11Z,14Z,17Z)); Tetracosanoyl-CoA; Water

Reactions and transport
1. NADH + Dihydroxyacetone phosphate + Hydrogen Ion => NAD + Glycerol 3-phosphate; catalyst: Glycerol-3-phosphate dehydrogenase [NAD(+)], cytoplasmic (GPD1)
2. Myristoleoyl-CoA + Glycerol 3-phosphate => Coenzyme A + LPA(14:1(9Z)/0:0); catalyst: Glycerol-3-phosphate acyltransferase 1, mitochondrial (GPAM)
3. Tetracosanoyl-CoA + LPA(14:1(9Z)/0:0) => Coenzyme A + PA(14:1(9Z)/24:0); catalyst: 1-acyl-sn-glycerol-3-phosphate acyltransferase alpha (AGPAT1)
4. Water + PA(14:1(9Z)/24:0) => DG(14:1(9Z)/24:0/0:0) + Phosphate; catalyst: Phosphatidate phosphatase LPIN1 (LPIN1)
5. DG(14:1(9Z)/24:0/0:0) + Eicosapentaenoyl-CoA => Coenzyme A + TG(14:1(9Z)/24:0/20:5(5Z,8Z,11Z,14Z,17Z)); catalyst: Diacylglycerol O-acyltransferase 1 (DGAT1)

Linked pathways
Glycolysis via Dihydroxyacetone phosphate

References
PMID 18238778, PMID 21873652, PMID 16214399, PMID 8944226, PMID 24549054, PMID 7772607, PMID 14702039, PMID 17974005

Pathway: De Novo Triacylglycerol Biosynthesis TG(14:1(9Z)/24:0/20:5(5Z,8Z,11Z,14Z,17Z)) (SMP0020776, PW021651)